One subsystem of SRR9205656.asm1 (Gibbons-Lab/2021_microbiome_course_data), a genome-scale metabolic model of an organism or community that the file does not name: 30 reactions and 20 genes.
The model file names no subsystems; reactions are grouped by the subsystem or pathway that their identifiers have in BiGG, VMH, KEGG or MetaCyc, so a group may be only a fragment of its pathway.

1. 4-aminobutyrate transaminase, EC 2.6.1.19
   4-Aminobutanoate + 2-Oxoglutarate => L-Glutamate + Succinic semialdehyde  (cytosol)
   Genes: k141_5_262

2. Acetylornithine transaminase, EC 2.6.1.11
   N2-Acetyl-L-ornithine + 2-Oxoglutarate <=> N-Acetyl-L-glutamate 5-semialdehyde + L-Glutamate  (cytosol)
   Genes: k141_5_262

3. N-acetyl-g-glutamyl-phosphate reductase, EC 1.2.1.38
   N-Acetyl-L-glutamate 5-semialdehyde + NADP+ + Phosphate <=> N-Acetyl-L-glutamyl 5-phosphate + H+ + NADPH  (cytosol)
   Genes: k141_5_263

4. N-acetylornithine deacetylase
   N-Acetyl-L-glutamate 5-semialdehyde + H2O => Acetate + L-Glutamate 5-semialdehyde  (cytosol)
   Genes: k141_114_149

5. L-glutamate 5-semialdehyde dehydratase (spontaneous)
   L-Glutamate 5-semialdehyde => 1-Pyrroline-5-carboxylate + H2O + H+  (cytosol)
   Genes: none (spontaneous)

6. Pyrroline-5-carboxylate reductase, EC 1.5.1.2
   1-Pyrroline-5-carboxylate + 2 H+ + NADPH => NADP+ + L-Proline  (cytosol)
   Genes: k141_5_261 or k141_97_10

7. Pyrroline-5-carboxylate reductase(nadh), EC 1.5.1.2, 1.5.99.8
   1-Pyrroline-5-carboxylate + 2 H+ + NADH => NAD+ + L-Proline  (cytosol)
   Genes: k141_5_261 or k141_97_10

8. Ornithine transaminase, EC 2.6.1.13
   2-Oxoglutarate + Ornithine <=> L-Glutamate 5-semialdehyde + L-Glutamate  (cytosol)
   Genes: k141_5_262

9. Glutamate 5-kinase, EC 2.7.2.11
   ATP + L-Glutamate => ADP + L-Glutamate 5-phosphate  (cytosol)
   Genes: k141_100_33 or k141_100_34

10. Glutamate-5-semialdehyde dehydrogenase, EC 1.2.1.41
   L-Glutamate 5-phosphate + H+ + NADPH => L-Glutamate 5-semialdehyde + NADP+ + Phosphate  (cytosol)
   Genes: k141_100_34

11. Glutamate 5 semialdehyde dehydrogenase, EC 1.2.1.41
   L-Glutamate 5-phosphate + H+ + NADH => L-Glutamate 5-semialdehyde + NAD+ + Phosphate  (cytosol)
   Genes: k141_100_34

12. Acetylglutamate kinase, EC 2.7.2.8
   N-Acetyl-L-glutamate + ATP => N-Acetyl-L-glutamyl 5-phosphate + ADP  (cytosol)
   Genes: k141_107_19

13. Acetylornithine deacetylase, EC 3.5.1.14, 3.5.1.16
   N2-Acetyl-L-ornithine + H2O => Acetate + Ornithine  (cytosol)
   Genes: k141_114_149

14. Ornithine carbamoyltransferase, EC 2.1.3.3
   Carbamoyl phosphate + Ornithine <=> L-Citrulline + H+ + Phosphate  (cytosol)
   Genes: k141_100_35

15. Argininosuccinate synthase, EC 6.3.4.5
   L-Aspartate + ATP + L-Citrulline => AMP + N(omega)-(L-Arginino)succinate + H+ + Diphosphate  (cytosol)
   Genes: k141_100_19 or k141_5_264

16. Argininosuccinate lyase, EC 4.3.2.1
   N(omega)-(L-Arginino)succinate <=> L-Arginine + Fumarate  (cytosol)
   Genes: k141_100_19

17. Arginine decarboxylase, EC 4.1.1.19
   L-Arginine + H+ => Agmatine + CO2  (cytosol)
   Genes: k141_107_20

18. L Arginine pyruvate transaminase, EC 2.6.1.84
   L-Arginine + Pyruvate <=> 2-Oxoarginine + L-Alanine  (cytosol)
   Genes: k141_107_39

19. Aminopeptidase (pro-gly)
   H2O + L-Prolinylglycine => Glycine + L-Proline  (cytosol)
   Genes: k141_15_41 or k141_74_98

20. Arginine decarboxylase, EC 4.1.1.19
   L-Arginine + H+ => Agmatine + CO2  (periplasm)
   Genes: k141_107_20

21. Carbamoyl-phosphate synthase (glutamine-hydrolysing), EC 6.3.5.5
   2 ATP + L-Glutamine + H2O + Bicarbonate => 2 ADP + Carbamoyl phosphate + L-Glutamate + 2 H+ + Phosphate  (cytosol)
   Genes: k141_50_21 or k141_50_22 or (k141_31_35 and k141_50_21) or (k141_50_21 and k141_50_22)

22. L hydroxyproline reductase  NAD, EC 1.5.1.12, 1.5.1.2
   L 1 Pyrroline 3 hydroxy 5 carboxylate + 2 H+ + NADH => Trans 4 Hydroxy L proline + NAD+  (cytosol)
   Genes: k141_97_10

23. L hydroxyproline reductase  NADP, EC 1.5.1.12, 1.5.1.2
   L 1 Pyrroline 3 hydroxy 5 carboxylate + 2 H+ + NADPH <=> Trans 4 Hydroxy L proline + NADP+  (cytosol)
   Genes: k141_97_10

24. 5-methylthioribose kinase, EC 2.7.1.100
   5-Methylthio-D-ribose + ATP => 5-Methylthio-5-deoxy-D-ribose 1-phosphate + ADP + H+  (cytosol)

25. 5-methylthioribose-1-phosphate isomerase, EC 5.3.1.23
   5-Methylthio-5-deoxy-D-ribose 1-phosphate <=> 5-Methylthio-5-deoxy-D-ribulose 1-phosphate  (cytosol)

26. 5-Methylthio-5-deoxy-D-ribulose 1-phosphate dehydratase, EC 4.2.1.109
   5-Methylthio-5-deoxy-D-ribulose 1-phosphate => 2,3-diketo-5-methylthio-1-phosphopentane + H2O  (cytosol)

27. PY5CCR
   L 1 Pyrroline 3 hydroxy 5 carboxylate + NADH + 2 H+ => Trans 4 Hydroxy L proline + NAD+  (cytosol)
   Genes: k141_97_10

28. PY5CCR2
   L 1 Pyrroline 3 hydroxy 5 carboxylate + NADPH + 2 H+ => Trans 4 Hydroxy L proline + NADP+  (cytosol)
   Genes: k141_97_10

29. PY5CDHE
   L 1 Pyrroline 3 hydroxy 5 carboxylate + 2 H2O + NADP+ => L erythro 4 Hydroxyglutamate + H+ + NADPH  (cytosol)

30. L erythro 4 Hydroxyglutamate2 oxoglutarate aminotransferase, EC 2.6.1.23
   2-Oxoglutarate + L erythro 4 Hydroxyglutamate => 4 Hydroxy 2 oxoglutarate + L-Glutamate  (cytosol)
   Genes: k141_41_33 or k141_44_11

Subsystem: Arginine and proline metabolism